Metabolic pathways - Methylocella tundrae (part 4 of 8)
KEGG pathway mtun01100
Organism: Methylocella tundrae (Prokaryotes > Bacteria > Alphaproteobacteria > Methylocella)
Derived from the reference map by orthology, which does not show that the pathway is active here.

## Cobalamin biosynthesis, anaerobic, uroporphyrinogen III => sirohydrochlorin => cobyrinate a,c-diamide (module M00924, partly present)
(2) Precorrin 2 <=> Sirohydrochlorin. Precorrin 2 + NAD+ <=> Sirohydrochlorin + NADH + H+ (R03947, EC 1.3.1.76). Catalysed by uroporphyrin-III C-methyltransferase / precorrin-2 dehydrogenase / sirohydrochlorin ferrochelatase: cysG.
(3) Sirohydrochlorin <=> Cobalt-sirohydrochlorin. Reaction R05807. No gene is listed for this step.
(4) Cobalt-sirohydrochlorin <=> Cobalt-factor III. Cobalt-sirohydrochlorin + S-Adenosyl-L-methionine <=> Cobalt-factor III + S-Adenosyl-L-homocysteine (R05808, EC 2.1.1.151). Catalysed by precorrin-2/cobalt-factor-2 C20-methyltransferase: cobI.
(5) Cobalt-factor III <=> Cobalt-precorrin 4. S-Adenosyl-L-methionine + Cobalt-factor III + Reduced acceptor <=> S-Adenosyl-L-homocysteine + Cobalt-precorrin 4 + Acceptor (R11580, EC 2.1.1.272). Catalysed by precorrin-3B C17-methyltransferase / cobalt-factor III methyltransferase: cobJ.
(6) Cobalt-precorrin 4 <=> Cobalt-precorrin 5A. Cobalt-precorrin 4 + S-Adenosyl-L-methionine <=> Cobalt-precorrin 5A + S-Adenosyl-L-homocysteine (R05810, EC 2.1.1.271). Catalysed by precorrin-4/cobalt-precorrin-4 C11-methyltransferase: cobM.
(7) Cobalt-precorrin 5A <=> Cobalt-precorrin 5B. Cobalt-precorrin 5A + H2O <=> Cobalt-precorrin 5B + Acetaldehyde (R07772, EC 3.7.1.12). Catalysed by cobalt-precorrin 5A hydrolase: MTUNDRAET4_2080.
(8) Cobalt-precorrin 5B <=> Cobalt-precorrin 6. Reaction R07773. No gene is listed for this step.
(9) Cobalt-precorrin 6 <=> Cobalt-dihydro-precorrin 6. Cobalt-precorrin 6 + NADH + H+ <=> Cobalt-dihydro-precorrin 6 + NAD+ (R05812, EC 1.3.1.106). Catalysed by precorrin-6A/cobalt-precorrin-6A reductase: cobK.
(10) Cobalt-dihydro-precorrin 6 <=> Cobalt-precorrin 7. Cobalt-dihydro-precorrin 6 + S-Adenosyl-L-methionine <=> Cobalt-precorrin 7 + S-Adenosyl-L-homocysteine + CO2 (R07774, EC 2.1.1.196). Catalysed by precorrin-6B C5,15-methyltransferase / cobalt-precorrin-6B C5,C15-methyltransferase: cobL.
(11) Cobalt-precorrin 7 <=> Cobalt-precorrin 8. Cobalt-precorrin 7 + S-Adenosyl-L-methionine <=> Cobalt-precorrin 8 + S-Adenosyl-L-homocysteine (R07775, EC 2.1.1.289). Catalysed by precorrin-6B C5,15-methyltransferase / cobalt-precorrin-6B C5,C15-methyltransferase: cobL.
(12) Cobalt-precorrin 8 <=> Cobyrinate (R05814, EC 5.4.99.60). Catalysed by precorrin-8X/cobalt-precorrin-8 methylmutase: cobH.
(13) Cobyrinate <=> Cob(II)yrinate a,c diamide. Cobyrinate + 2 L-Glutamine + 2 ATP + 2 H2O <=> Cob(II)yrinate a,c diamide + 2 L-Glutamate + 2 ADP + 2 Orthophosphate (R05815, EC 6.3.5.11). Catalysed by cobyrinic acid a,c-diamide synthase: MTUNDRAET4_2084.

## Tetrahydrofolate biosynthesis, GTP => THF (module M00126, partly present)
(1) GTP <=> Formamidopyrimidine nucleoside triphosphate. Reaction R00428 (folE), as in step 1 of module M00988.
(2) Formamidopyrimidine nucleoside triphosphate <=> 2,5-Diaminopyrimidine nucleoside triphosphate. Reaction R05046 (folE), as in step 2 of module M00988.
(3) 2,5-Diaminopyrimidine nucleoside triphosphate <=> 2,5-Diamino-6-(5'-triphosphoryl-3',4'-trihydroxy-2'-oxopentyl)-amino-4-oxopyrimidine. Reaction R05048 (folE), as in step 3 of module M00988.
(4) 2,5-Diamino-6-(5'-triphosphoryl-3',4'-trihydroxy-2'-oxopentyl)-amino-4-oxopyrimidine <=> 7,8-Dihydroneopterin 3'-triphosphate. Reaction R04639 (folE), as in step 4 of module M00988.
(5) 7,8-Dihydroneopterin 3'-triphosphate <=> Dihydroneopterin phosphate. Reaction R04638. No gene is listed for this step.
(6) Dihydroneopterin phosphate <=> 7,8-Dihydroneopterin. Reaction R04621. No gene is listed for this step.
(7) 7,8-Dihydroneopterin <=> 6-(Hydroxymethyl)-7,8-dihydropterin. Reaction R03504. No gene is listed for this step.
(8) 6-(Hydroxymethyl)-7,8-dihydropterin <=> 6-Hydroxymethyl-7,8-dihydropterin diphosphate. ATP + 6-(Hydroxymethyl)-7,8-dihydropterin <=> AMP + 6-Hydroxymethyl-7,8-dihydropterin diphosphate (R03503, EC 2.7.6.3). Catalysed by 2-amino-4-hydroxy-6-hydroxymethyldihydropteridine diphosphokinase: MTUNDRAET4_3568.
(9) From the product of step 7: 6-(Hydroxymethyl)-7,8-dihydropterin <=> Dihydropteroate. 6-(Hydroxymethyl)-7,8-dihydropterin + 4-Aminobenzoate <=> Dihydropteroate + H2O (R03066, EC 2.5.1.15). Catalysed by dihydropteroate synthase: MTUNDRAET4_3567.
(10) From the product of step 8: 6-Hydroxymethyl-7,8-dihydropterin diphosphate <=> Dihydropteroate. 6-Hydroxymethyl-7,8-dihydropterin diphosphate + 4-Aminobenzoate <=> Diphosphate + Dihydropteroate (R03067, EC 2.5.1.15). Catalysed by dihydropteroate synthase: MTUNDRAET4_3567.
(11) Dihydropteroate <=> Dihydrofolate. ATP + Dihydropteroate + L-Glutamate <=> ADP + Orthophosphate + Dihydrofolate (R02237, EC 6.3.2.12, 6.3.2.17). Catalysed by dihydrofolate synthase / folylpolyglutamate synthase: MTUNDRAET4_2148.
(12) Dihydrofolate <=> Tetrahydrofolate. Tetrahydrofolate + NAD+ <=> Dihydrofolate + NADH + H+ (R00936, EC 1.5.1.3). Catalysed by dihydrofolate reductase: MTUNDRAET4_1191. Alternatively: Tetrahydrofolate + NADP+ <=> Dihydrofolate + NADPH + H+ (R00939, EC 1.5.1.3). Catalysed by dihydrofolate reductase: MTUNDRAET4_1191.

## Pentose phosphate pathway (Pentose phosphate cycle) (module M00004, partly present)
(1) beta-D-Glucose 6-phosphate <=> D-Glucono-1,5-lactone 6-phosphate. Reaction R02736 (zwf), as in step 1 of module M00008. Alternatively: beta-D-Glucose 6-phosphate + NAD+ <=> D-Glucono-1,5-lactone 6-phosphate + NADH + H+ (R10907, EC 1.1.1.363). Catalysed by glucose-6-phosphate 1-dehydrogenase: zwf.
(2) D-Glucono-1,5-lactone 6-phosphate <=> 6-Phospho-D-gluconate. Reaction R02035 (pgl), as in step 2 of module M00008.
(3) 6-Phospho-D-gluconate <=> D-Ribulose 5-phosphate. Reaction R01528 or R10221. No gene is listed for this step.
(4) D-Ribulose 5-phosphate <=> D-Xylulose 5-phosphate. Reaction R01529 (rpe), as in step 13 of module M00165.
(5) From the product of step 3: D-Ribulose 5-phosphate <=> D-Ribose 5-phosphate. Reaction R01056 (rpiA), as in step 12 of module M00165.
(6) D-Ribose 5-phosphate + D-Xylulose 5-phosphate <=> Sedoheptulose 7-phosphate + D-Glyceraldehyde 3-phosphate. Reaction R01641 (tktA), as in step 11 of module M00165.
(7) Sedoheptulose 7-phosphate + D-Glyceraldehyde 3-phosphate <=> D-Erythrose 4-phosphate + D-Fructose 6-phosphate. Reaction R08575 (talB), as in step 9 of module M00165.
(8) D-Erythrose 4-phosphate + D-Xylulose 5-phosphate <=> D-Fructose 6-phosphate + D-Glyceraldehyde 3-phosphate. Reaction R01067 (tktA), as in step 7 of module M00165.
(9) D-Fructose 6-phosphate <=> alpha-D-Glucose 6-phosphate. Reaction R13199 (pgi), as in step 2 of module M00001.
(10) alpha-D-Glucose 6-phosphate <=> beta-D-Glucose 6-phosphate (R02739, EC 5.3.1.9). Catalysed by glucose-6-phosphate isomerase: pgi.

## Valine/isoleucine biosynthesis, pyruvate => valine / 2-oxobutanoate => isoleucine (module M00019, partly present)
(1) Pyruvate <=> (S)-2-Acetolactate. (S)-2-Acetolactate + CO2 <=> 2 Pyruvate (R00226, EC 2.2.1.6). Catalysed by acetolactate synthase I/II/III large subunit: ilvI; acetolactate synthase I/III small subunit: ilvH.
(2) (S)-2-Acetolactate <=> 3-Hydroxy-3-methyl-2-oxobutanoic acid (R05071, EC 1.1.1.86). Catalysed by ketol-acid reductoisomerase: ilvC (MTUNDRAET4_3225).
(3) 3-Hydroxy-3-methyl-2-oxobutanoic acid => (R)-2,3-Dihydroxy-3-methylbutanoate. (R)-2,3-Dihydroxy-3-methylbutanoate + NADP+ <=> 3-Hydroxy-3-methyl-2-oxobutanoic acid + NADPH + H+ (R04440, EC 1.1.1.86). Catalysed by ketol-acid reductoisomerase: ilvC.
Alternative to steps 2-3: (S)-2-Acetolactate => (R)-2,3-Dihydroxy-3-methylbutanoate. (R)-2,3-Dihydroxy-3-methylbutanoate + NADP+ <=> (S)-2-Acetolactate + NADPH + H+ (R04439, EC 1.1.1.86). Catalysed by ketol-acid reductoisomerase: ilvC.
(4) (R)-2,3-Dihydroxy-3-methylbutanoate <=> 3-Methyl-2-oxobutanoic acid. Reaction R04441. No gene is listed for this step.
(5) 3-Methyl-2-oxobutanoic acid <=> L-Valine. Reaction R01214 (MTUNDRAET4_2350, ilvE), as in step 1 of module M00119.
(6) New starting compound: 2-Oxobutanoate <=> (S)-2-Aceto-2-hydroxybutanoate. Pyruvate + 2-Oxobutanoate <=> (S)-2-Aceto-2-hydroxybutanoate + CO2 (R08648, EC 2.2.1.6). Catalysed by acetolactate synthase I/II/III large subunit: ilvI; acetolactate synthase I/III small subunit: ilvH.
(7) (S)-2-Aceto-2-hydroxybutanoate <=> (R)-3-Hydroxy-3-methyl-2-oxopentanoate (R05069, EC 1.1.1.86). Catalysed by ketol-acid reductoisomerase: ilvC.
(8) (R)-3-Hydroxy-3-methyl-2-oxopentanoate => (R)-2,3-Dihydroxy-3-methylpentanoate. (R)-2,3-Dihydroxy-3-methylpentanoate + NADP+ <=> (R)-3-Hydroxy-3-methyl-2-oxopentanoate + NADPH + H+ (R05068, EC 1.1.1.86). Catalysed by ketol-acid reductoisomerase: ilvC.
(9) (R)-2,3-Dihydroxy-3-methylpentanoate <=> (S)-3-Methyl-2-oxopentanoic acid. Reaction R05070. No gene is listed for this step.
(10) (S)-3-Methyl-2-oxopentanoic acid <=> L-Isoleucine. L-Isoleucine + 2-Oxoglutarate <=> (S)-3-Methyl-2-oxopentanoic acid + L-Glutamate (R02199, EC 2.6.1.42). Catalysed by branched-chain amino acid aminotransferase: MTUNDRAET4_2350, ilvE.

## Photorespiration (module M00532, partly present)
(1) D-Ribulose 1,5-bisphosphate <=> 2-Phosphoglycolate + 3-Phospho-D-glycerate. D-Ribulose 1,5-bisphosphate + Oxygen <=> 3-Phospho-D-glycerate + 2-Phosphoglycolate (R03140, EC 4.1.1.39). Catalysed by ribulose-bisphosphate carboxylase large chain: cbbL; ribulose-bisphosphate carboxylase small chain: cbbS.
(2) 2-Phosphoglycolate <=> Glycolate. 2-Phosphoglycolate + H2O <=> Glycolate + Orthophosphate (R01334, EC 3.1.3.18). Catalysed by phosphoglycolate phosphatase: MTUNDRAET4_0170, MTUNDRAET4_2013.
(3) Glycolate + Oxygen <=> Glyoxylate + Hydrogen peroxide (R00475, EC 1.1.3.15). Catalysed by glycolate dehydrogenase FAD-linked subunit: glcD (MTUNDRAET4_3432); glycolate dehydrogenase FAD-binding subunit: MTUNDRAET4_3023; glycolate dehydrogenase iron-sulfur subunit: glcF (MTUNDRAET4_3025).
(4) Hydrogen peroxide => Oxygen. 2 Hydrogen peroxide <=> Oxygen + 2 H2O (R00009, EC 1.11.1.6). Catalysed by catalase: MTUNDRAET4_2012, katA (MTUNDRAET4_2796).
(5) From the product of step 3: Glyoxylate + L-Glutamate <=> 2-Oxoglutarate + Glycine. Glycine + 2-Oxoglutarate <=> Glyoxylate + L-Glutamate (R00372, EC 2.6.1.44). Catalysed by alanine-glyoxylate transaminase / serine-glyoxylate transaminase / serine-pyruvate transaminase: sgaA.
Alternative to step 5: Glyoxylate <=> Glycine. L-Alanine + Glyoxylate <=> Pyruvate + Glycine (R00369, EC 2.6.1.44). Catalysed by alanine-glyoxylate transaminase / serine-glyoxylate transaminase / serine-pyruvate transaminase: sgaA.
(6) Glycine <=> L-Serine. Reaction R00945 (glyA), as in step 1 of module M00346.
(7) L-Serine + Glyoxylate <=> Hydroxypyruvate + Glycine. Reaction R00588 (sgaA), as in step 2 of module M00346.
(8) Hydroxypyruvate <=> D-Glycerate. Reaction R01388 (gyaR, hprA), as in step 3 of module M00346.
(9) D-Glycerate <=> 3-Phospho-D-glycerate. Reaction R01514. No gene is listed for this step.
(10) From the product of step 7: Glycine <=> Ammonia. Reaction R01221 (gcvPA, gcvPB, lpdA, lpd, MTUNDRAET4_0578, MTUNDRAET4_2817, MTUNDRAET4_3217, MTUNDRAET4_3219, gcvH), as in step 4 of module M00621.

## Riboflavin biosynthesis, plants and bacteria, GTP => riboflavin/FMN/FAD (module M00125, partly present)
(1) GTP <=> 2,5-Diamino-6-(5-phospho-D-ribosylamino)pyrimidin-4(3H)-one. GTP + 4 H2O <=> Formate + 2,5-Diamino-6-(5-phospho-D-ribosylamino)pyrimidin-4(3H)-one + 2 Orthophosphate (R00425, EC 3.5.4.25). Catalysed by 3,4-dihydroxy 2-butanone 4-phosphate synthase / GTP cyclohydrolase II: ribBA (MTUNDRAET4_4096).
(2) 2,5-Diamino-6-(5-phospho-D-ribosylamino)pyrimidin-4(3H)-one <=> 5-Amino-6-(5'-phosphoribosylamino)uracil. 2,5-Diamino-6-(5-phospho-D-ribosylamino)pyrimidin-4(3H)-one + H2O <=> 5-Amino-6-(5'-phosphoribosylamino)uracil + Ammonia (R03459, EC 3.5.4.26). Catalysed by diaminohydroxyphosphoribosylaminopyrimidine deaminase / 5-amino-6-(5-phosphoribosylamino)uracil reductase: ribD (MTUNDRAET4_2020).
(3) 5-Amino-6-(5'-phosphoribosylamino)uracil <=> 5-Amino-6-(5'-phospho-D-ribitylamino)uracil. 5-Amino-6-(5'-phospho-D-ribitylamino)uracil + NADP+ <=> 5-Amino-6-(5'-phosphoribosylamino)uracil + NADPH + H+ (R03458, EC 1.1.1.193). Catalysed by diaminohydroxyphosphoribosylaminopyrimidine deaminase / 5-amino-6-(5-phosphoribosylamino)uracil reductase: ribD.
(4) 5-Amino-6-(5'-phospho-D-ribitylamino)uracil <=> 5-Amino-6-(1-D-ribitylamino)uracil. Reaction R07280. No gene is listed for this step.
(5) New starting compound: D-Ribulose 5-phosphate <=> L-3,4-Dihydroxybutan-2-one 4-phosphate. D-Ribulose 5-phosphate <=> L-3,4-Dihydroxybutan-2-one 4-phosphate + Formate (R07281, EC 4.1.99.12). Catalysed by 3,4-dihydroxy 2-butanone 4-phosphate synthase / GTP cyclohydrolase II: ribBA.
(6) 5-Amino-6-(1-D-ribitylamino)uracil + L-3,4-Dihydroxybutan-2-one 4-phosphate <=> 6,7-Dimethyl-8-(D-ribityl)lumazine. 5-Amino-6-(1-D-ribitylamino)uracil + L-3,4-Dihydroxybutan-2-one 4-phosphate <=> 6,7-Dimethyl-8-(D-ribityl)lumazine + 2 H2O + Orthophosphate (R04457, EC 2.5.1.78). Catalysed by 6,7-dimethyl-8-ribityllumazine synthase: ribH (MTUNDRAET4_1372).
(7) 6,7-Dimethyl-8-(D-ribityl)lumazine <=> Riboflavin. 2 6,7-Dimethyl-8-(D-ribityl)lumazine <=> Riboflavin + 5-Amino-6-(1-D-ribitylamino)uracil (R00066, EC 2.5.1.9). Catalysed by riboflavin synthase: ribE (MTUNDRAET4_2019).
(8) Riboflavin <=> FMN. ATP + Riboflavin <=> ADP + FMN (R00549, EC 2.7.1.26). Catalysed by riboflavin kinase / FMN adenylyltransferase: ribF (MTUNDRAET4_1439).
(9) FMN <=> FAD. ATP + FMN <=> Diphosphate + FAD (R00161, EC 2.7.7.2). Catalysed by riboflavin kinase / FMN adenylyltransferase: ribF.

## Ethylmalonyl pathway (module M00373, partly present)
(1) Acetyl-CoA <=> Acetoacetyl-CoA. Reaction R00238 (thlA, atoB, MTUNDRAET4_0187.1), as in step 28 of module M00087.
(2) Acetoacetyl-CoA <=> (R)-3-Hydroxybutanoyl-CoA. (R)-3-Hydroxybutanoyl-CoA + NADP+ <=> Acetoacetyl-CoA + NADPH + H+ (R01977, EC 1.1.1.36). Catalysed by acetoacetyl-CoA reductase: phaB (MTUNDRAET4_3825).
(3) (R)-3-Hydroxybutanoyl-CoA <=> Crotonoyl-CoA. Reaction R03027. No gene is listed for this step.
(4) Crotonoyl-CoA <=> (2S)-Ethylmalonyl-CoA. Reaction R09291. No gene is listed for this step.
(5) (2S)-Ethylmalonyl-CoA <=> (2R)-Ethylmalonyl-CoA (R09979, EC 5.1.99.1). Catalysed by methylmalonyl-CoA/ethylmalonyl-CoA epimerase: MTUNDRAET4_0011.1.
(6) (2R)-Ethylmalonyl-CoA <=> (2S)-Methylsuccinyl-CoA. Reaction R09292. No gene is listed for this step.
(7) (2S)-Methylsuccinyl-CoA <=> 2-Methylfumaryl-CoA. Reaction R09293. No gene is listed for this step.
(8) 2-Methylfumaryl-CoA <=> L-erythro-3-Methylmalyl-CoA. Reaction R05076. No gene is listed for this step.
(9) L-erythro-3-Methylmalyl-CoA <=> Propanoyl-CoA + Glyoxylate. Propanoyl-CoA + Glyoxylate <=> L-erythro-3-Methylmalyl-CoA (R00934, EC 4.1.3.24). Catalysed by malyl-CoA/(S)-citramalyl-CoA lyase: mcl.
(10) Glyoxylate <=> L-Malyl-CoA. Reaction R00473 (mcl), as in step 9 of module M00346.
(11) L-Malyl-CoA <=> (S)-Malate. Reaction R10612. No gene is listed for this step.
(12) From the product of step 9: Propanoyl-CoA <=> (S)-Methylmalonyl-CoA. Reaction R01859 (MTUNDRAET4_0006.1, pccB), as in step 1 of module M00741.
(13) (S)-Methylmalonyl-CoA <=> (R)-Methylmalonyl-CoA. Reaction R02765 (MTUNDRAET4_0011.1), as in step 2 of module M00741.
(14) (R)-Methylmalonyl-CoA <=> Succinyl-CoA. Reaction R00833 (MTUNDRAET4_0007.1, MTUNDRAET4_0009.1, MTUNDRAET4_0010.1), as in step 3 of module M00741.

## Heme biosynthesis, plants and bacteria, glutamate => heme (module M00121, partly present)
(1) L-Glutamate <=> L-Glutamyl-tRNA(Glu). tRNA(Glu) + L-Glutamate + ATP <=> L-Glutamyl-tRNA(Glu) + Diphosphate + AMP (R05578, EC 6.1.1.17). Catalysed by glutamyl-tRNA synthetase: gltX (MTUNDRAET4_0181), gltX (MTUNDRAET4_3455).
(2) L-Glutamyl-tRNA(Glu) <=> (S)-4-Amino-5-oxopentanoate. Reaction R04109. No gene is listed for this step.
(3) (S)-4-Amino-5-oxopentanoate <=> 5-Aminolevulinate. Reaction R02272. No gene is listed for this step.
(4) 5-Aminolevulinate <=> Porphobilinogen. 2 5-Aminolevulinate <=> Porphobilinogen + 2 H2O (R00036, EC 4.2.1.24). Catalysed by porphobilinogen synthase: hemB (MTUNDRAET4_0856).
(5) Porphobilinogen <=> Hydroxymethylbilane. 4 Porphobilinogen + H2O <=> Hydroxymethylbilane + 4 Ammonia (R00084, EC 2.5.1.61). Catalysed by hydroxymethylbilane synthase: hemC (MTUNDRAET4_0006).
(6) Hydroxymethylbilane <=> Uroporphyrinogen III. Hydroxymethylbilane <=> Uroporphyrinogen III + H2O (R03165, EC 4.2.1.75). Catalysed by uroporphyrinogen-III synthase: HEM4 (MTUNDRAET4_0007).
(7) Uroporphyrinogen III <=> Coproporphyrinogen III. Uroporphyrinogen III <=> Coproporphyrinogen III + 4 CO2 (R03197, EC 4.1.1.37). Catalysed by uroporphyrinogen decarboxylase: hemE (MTUNDRAET4_3032).
(8) Coproporphyrinogen III <=> Protoporphyrinogen IX. Coproporphyrinogen III + Oxygen <=> Protoporphyrinogen IX + 2 CO2 + 2 H2O (R03220, EC 1.3.3.3). Catalysed by coproporphyrinogen III oxidase: hemF (MTUNDRAET4_0341). Alternatively: Coproporphyrinogen III + 2 S-Adenosyl-L-methionine <=> Protoporphyrinogen IX + 2 CO2 + 2 L-Methionine + 2 5'-Deoxyadenosine (R06895, EC 1.3.98.3). Catalysed by oxygen-independent coproporphyrinogen III oxidase: hemN (MTUNDRAET4_0185.1).
(9) Protoporphyrinogen IX <=> Protoporphyrin. Reaction R03222 or R09489 or R12605. No gene is listed for this step.
(10) Protoporphyrin <=> Heme. Protoporphyrin + Fe2+ <=> Heme + 2 H+ (R00310, EC 4.98.1.1). Catalysed by protoporphyrin/coproporphyrin ferrochelatase: hemH (MTUNDRAET4_2254).

## Cobalamin biosynthesis, cobyrinate a,c-diamide => cobalamin (module M00122, partly present)
(1) Cob(II)yrinate a,c diamide <=> Adenosyl cobyrinate a,c diamide. 2 ATP + 2 Cob(II)yrinate a,c diamide + [Reduced NADPH---hemoprotein reductase] <=> 2 Triphosphate + 2 Adenosyl cobyrinate a,c diamide + [Oxidized NADPH---hemoprotein reductase] (R12184, EC 2.5.1.17). Catalysed by cob(I)alamin adenosyltransferase: MTUNDRAET4_0351; cob(I)alamin adenosyltransferase: cobO (MTUNDRAET4_2069).
(2) Adenosyl cobyrinate a,c diamide <=> Adenosyl cobyrinate hexaamide. Adenosyl cobyrinate a,c diamide + 4 L-Glutamine + 4 ATP + 4 H2O <=> Adenosyl cobyrinate hexaamide + 4 L-Glutamate + 4 Orthophosphate + 4 ADP (R05225, EC 6.3.5.10). Catalysed by adenosylcobyric acid synthase: cobQ (MTUNDRAET4_2068).
(3) Adenosyl cobyrinate hexaamide <=> Adenosyl cobinamide. ATP + Adenosyl cobyrinate hexaamide + (R)-1-Aminopropan-2-ol <=> ADP + Orthophosphate + Adenosyl cobinamide (R07302, EC 6.3.1.10). Catalysed by adenosylcobinamide-phosphate synthase: cobD (MTUNDRAET4_2067).
(4) Adenosyl cobinamide <=> Adenosyl cobinamide phosphate. Adenosyl cobinamide + ATP <=> Adenosyl cobinamide phosphate + ADP (R05221, EC 2.7.1.156). Catalysed by adenosylcobinamide kinase / adenosylcobinamide-phosphate guanylyltransferase: cobP (MTUNDRAET4_2397). Alternatively: Adenosyl cobinamide + GTP <=> Adenosyl cobinamide phosphate + GDP (R06558, EC 2.7.1.156). Catalysed by adenosylcobinamide kinase / adenosylcobinamide-phosphate guanylyltransferase: cobP.
Alternative to steps 3-4: Adenosyl cobyrinate hexaamide <=> Adenosyl cobinamide phosphate. Adenosyl cobyrinate hexaamide + D-1-Aminopropan-2-ol O-phosphate + ATP <=> Adenosyl cobinamide phosphate + ADP + Orthophosphate (R06529, EC 6.3.1.10). Catalysed by adenosylcobinamide-phosphate synthase: cobD.
(5) Adenosyl cobinamide phosphate <=> Adenosine-GDP-cobinamide. Adenosyl cobinamide phosphate + GTP <=> Adenosine-GDP-cobinamide + Diphosphate (R05222, EC 2.7.7.62). Catalysed by adenosylcobinamide kinase / adenosylcobinamide-phosphate guanylyltransferase: cobP.
(6) New starting compound: Dimethylbenzimidazole <=> N1-(5-Phospho-alpha-D-ribosyl)-5,6-dimethylbenzimidazole. Nicotinate D-ribonucleotide + Dimethylbenzimidazole <=> Nicotinate + N1-(5-Phospho-alpha-D-ribosyl)-5,6-dimethylbenzimidazole + H+ (R04148, EC 2.4.2.21). Catalysed by nicotinate-nucleotide--dimethylbenzimidazole phosphoribosyltransferase: MTUNDRAET4_4009, MTUNDRAET4_4010.
(7) N1-(5-Phospho-alpha-D-ribosyl)-5,6-dimethylbenzimidazole <=> alpha-Ribazole. Reaction R04594. No gene is listed for this step.
(8) Adenosine-GDP-cobinamide + alpha-Ribazole <=> Cobamide coenzyme. Reaction R05223. No gene is listed for this step.

## C5 isoprenoid biosynthesis, non-mevalonate pathway (module M00096, partly present)
(1) D-Glyceraldehyde 3-phosphate + Pyruvate <=> 1-Deoxy-D-xylulose 5-phosphate. Pyruvate + D-Glyceraldehyde 3-phosphate <=> 1-Deoxy-D-xylulose 5-phosphate + CO2 (R05636, EC 2.2.1.7). Catalysed by 1-deoxy-D-xylulose-5-phosphate synthase: dxs (MTUNDRAET4_1162).
(2) 1-Deoxy-D-xylulose 5-phosphate <=> 2-C-Methyl-D-erythritol 4-phosphate. 2-C-Methyl-D-erythritol 4-phosphate + NADP+ <=> 1-Deoxy-D-xylulose 5-phosphate + NADPH + H+ (R05688, EC 1.1.1.267). Catalysed by 1-deoxy-D-xylulose-5-phosphate reductoisomerase: dxr (MTUNDRAET4_0379).
(3) 2-C-Methyl-D-erythritol 4-phosphate <=> 4-(Cytidine 5'-diphospho)-2-C-methyl-D-erythritol. 2-C-Methyl-D-erythritol 4-phosphate + CTP <=> 4-(Cytidine 5'-diphospho)-2-C-methyl-D-erythritol + Diphosphate (R05633, EC 2.7.7.60). Catalysed by 2-C-methyl-D-erythritol 4-phosphate cytidylyltransferase / 2-C-methyl-D-erythritol 2,4-cyclodiphosphate synthase: ispDF (MTUNDRAET4_1116).
(4) 4-(Cytidine 5'-diphospho)-2-C-methyl-D-erythritol <=> 2-Phospho-4-(cytidine 5'-diphospho)-2-C-methyl-D-erythritol. 4-(Cytidine 5'-diphospho)-2-C-methyl-D-erythritol + ATP <=> 2-Phospho-4-(cytidine 5'-diphospho)-2-C-methyl-D-erythritol + ADP (R05634, EC 2.7.1.148). Catalysed by 4-diphosphocytidyl-2-C-methyl-D-erythritol kinase: ispE (MTUNDRAET4_0701).
(5) 2-Phospho-4-(cytidine 5'-diphospho)-2-C-methyl-D-erythritol <=> 2-C-Methyl-D-erythritol 2,4-cyclodiphosphate. 2-Phospho-4-(cytidine 5'-diphospho)-2-C-methyl-D-erythritol <=> 2-C-Methyl-D-erythritol 2,4-cyclodiphosphate + CMP (R05637, EC 4.6.1.12). Catalysed by 2-C-methyl-D-erythritol 4-phosphate cytidylyltransferase / 2-C-methyl-D-erythritol 2,4-cyclodiphosphate synthase: ispDF.
(6) 2-C-Methyl-D-erythritol 2,4-cyclodiphosphate <=> 1-Hydroxy-2-methyl-2-butenyl 4-diphosphate. 2-C-Methyl-D-erythritol 2,4-cyclodiphosphate + 2 Reduced ferredoxin <=> 1-Hydroxy-2-methyl-2-butenyl 4-diphosphate + H2O + 2 Oxidized ferredoxin (R08689, EC 1.17.7.1). Catalysed by (E)-4-hydroxy-3-methylbut-2-enyl-diphosphate synthase: ispG (MTUNDRAET4_4136). Alternatively: 1-Hydroxy-2-methyl-2-butenyl 4-diphosphate + H2O + Oxidized flavodoxin <=> 2-C-Methyl-D-erythritol 2,4-cyclodiphosphate + Reduced flavodoxin (R10859, EC 1.17.7.3). Catalysed by (E)-4-hydroxy-3-methylbut-2-enyl-diphosphate synthase: ispG.
(7) 1-Hydroxy-2-methyl-2-butenyl 4-diphosphate <=> Isopentenyl diphosphate. 1-Hydroxy-2-methyl-2-butenyl 4-diphosphate + 2 Reduced ferredoxin + 2 H+ <=> Isopentenyl diphosphate + 2 Oxidized ferredoxin + H2O (R05884, EC 1.17.7.4). Catalysed by 4-hydroxy-3-methylbut-2-en-1-yl diphosphate reductase: ispH (MTUNDRAET4_2101), ispH (MTUNDRAET4_2119).
(8) Isopentenyl diphosphate <=> Dimethylallyl diphosphate. Reaction R01123. No gene is listed for this step.

## Pimeloyl-ACP biosynthesis, BioC-BioH pathway, malonyl-ACP => pimeloyl-ACP (module M00572, partly present)
(1) Malonyl-[acyl-carrier protein] <=> Malonyl-[acp] methyl ester. Reaction R09543. No gene is listed for this step.
(2) Malonyl-[acp] methyl ester <=> 3-Ketoglutaryl-[acp] methyl ester. Malonyl-[acp] methyl ester + Malonyl-[acyl-carrier protein] <=> 3-Ketoglutaryl-[acp] methyl ester + CO2 + Acyl-carrier protein (R10115, EC 2.3.1.179, 2.3.1.41). Catalysed by 3-oxoacyl-[acyl-carrier-protein] synthase I: fabB; 3-oxoacyl-[acyl-carrier-protein] synthase II: fabF.
(3) 3-Ketoglutaryl-[acp] methyl ester <=> 3-Hydroxyglutaryl-[acp] methyl ester. 3-Ketoglutaryl-[acp] methyl ester + NADPH + H+ <=> 3-Hydroxyglutaryl-[acp] methyl ester + NADP+ (R10116, EC 1.1.1.100). Catalysed by 3-oxoacyl-[acyl-carrier protein] reductase: MTUNDRAET4_0072, fabG.
(4) 3-Hydroxyglutaryl-[acp] methyl ester <=> Enoylglutaryl-[acp] methyl ester. 3-Hydroxyglutaryl-[acp] methyl ester <=> Enoylglutaryl-[acp] methyl ester + H2O (R10117, EC 4.2.1.59). Catalysed by 3-hydroxyacyl-[acyl-carrier-protein] dehydratase: fabZ.
(5) Enoylglutaryl-[acp] methyl ester <=> Glutaryl-[acp] methyl ester. Enoylglutaryl-[acp] methyl ester + NADPH + H+ <=> Glutaryl-[acp] methyl ester + NADP+ (R10118, EC 1.3.1.10). Catalysed by enoyl-[acyl-carrier protein] reductase I: fabI.
(6) Glutaryl-[acp] methyl ester <=> 3-Ketopimeloyl-[acp] methyl ester. Glutaryl-[acp] methyl ester + Malonyl-[acyl-carrier protein] <=> 3-Ketopimeloyl-[acp] methyl ester + CO2 + Acyl-carrier protein (R10119, EC 2.3.1.179, 2.3.1.41). Catalysed by 3-oxoacyl-[acyl-carrier-protein] synthase I: fabB; 3-oxoacyl-[acyl-carrier-protein] synthase II: fabF.
(7) 3-Ketopimeloyl-[acp] methyl ester <=> 3-Hydroxypimeloyl-[acp] methyl ester. 3-Ketopimeloyl-[acp] methyl ester + NADPH + H+ <=> 3-Hydroxypimeloyl-[acp] methyl ester + NADP+ (R10120, EC 1.1.1.100). Catalysed by 3-oxoacyl-[acyl-carrier protein] reductase: MTUNDRAET4_0072, fabG.
(8) 3-Hydroxypimeloyl-[acp] methyl ester <=> Enoylpimeloyl-[acp] methyl ester. 3-Hydroxypimeloyl-[acp] methyl ester <=> Enoylpimeloyl-[acp] methyl ester + H2O (R10121, EC 4.2.1.59). Catalysed by 3-hydroxyacyl-[acyl-carrier-protein] dehydratase: fabZ.
(9) Enoylpimeloyl-[acp] methyl ester <=> Pimeloyl-[acyl-carrier protein] methyl ester. Enoylpimeloyl-[acp] methyl ester + NADPH + H+ <=> Pimeloyl-[acyl-carrier protein] methyl ester + NADP+ (R10122, EC 1.3.1.10). Catalysed by enoyl-[acyl-carrier protein] reductase I: fabI.
(10) Pimeloyl-[acyl-carrier protein] methyl ester <=> Pimeloyl-[acyl-carrier protein]. Reaction R09725. No gene is listed for this step.

## De novo pyrimidine biosynthesis, glutamine (+ PRPP) => UMP (module M00051, partly present)
(1) L-Glutamine <=> Carbamoyl phosphate. 2 ATP + L-Glutamine + HCO3- + H2O <=> 2 ADP + Orthophosphate + L-Glutamate + Carbamoyl phosphate (R00575, EC 6.3.5.5). Catalysed by carbamoyl-phosphate synthase large subunit: carB (MTUNDRAET4_1386); carbamoyl-phosphate synthase small subunit: carA (MTUNDRAET4_3512).
(2) Carbamoyl phosphate <=> N-Carbamoyl-L-aspartate. Carbamoyl phosphate + L-Aspartate <=> Orthophosphate + N-Carbamoyl-L-aspartate (R01397, EC 2.1.3.2). Catalysed by aspartate carbamoyltransferase catalytic subunit: pyrB (MTUNDRAET4_4198).
(3) N-Carbamoyl-L-aspartate <=> (S)-Dihydroorotate. (S)-Dihydroorotate + H2O <=> N-Carbamoyl-L-aspartate (R01993, EC 3.5.2.3). Catalysed by dihydroorotase: MTUNDRAET4_0716, MTUNDRAET4_4199.
(4) (S)-Dihydroorotate <=> Orotate. (S)-Dihydroorotate + Fumarate <=> Orotate + Succinate (R01867, EC 1.3.98.1). Catalysed by dihydroorotate dehydrogenase (fumarate): MTUNDRAET4_0045.1, MTUNDRAET4_4084.
(5) Orotate + 5-Phospho-alpha-D-ribose 1-diphosphate <=> Orotidine 5'-phosphate. Orotidine 5'-phosphate + Diphosphate <=> Orotate + 5-Phospho-alpha-D-ribose 1-diphosphate (R01870, EC 2.4.2.10). Catalysed by orotate phosphoribosyltransferase: pyrE (MTUNDRAET4_4034).
(6) Orotidine 5'-phosphate <=> UMP. Orotidine 5'-phosphate <=> UMP + CO2 (R00965, EC 4.1.1.23). Catalysed by orotidine-5'-phosphate decarboxylase: pyrF (MTUNDRAET4_2372).

## Pyridoxal phosphate biosynthesis, erythrose-4P => pyridoxal-P (module M00124, partly present)
(1) D-Erythrose 4-phosphate <=> 4-Phospho-D-erythronate. Reaction R01825. No gene is listed for this step.
(2) 4-Phospho-D-erythronate <=> 2-Oxo-3-hydroxy-4-phosphobutanoate. Reaction R04210. No gene is listed for this step.
(3) 2-Oxo-3-hydroxy-4-phosphobutanoate <=> O-Phospho-4-hydroxy-L-threonine. O-Phospho-4-hydroxy-L-threonine + 2-Oxoglutarate <=> 2-Oxo-3-hydroxy-4-phosphobutanoate + L-Glutamate (R05085, EC 2.6.1.52). Catalysed by phosphoserine aminotransferase: serC.
(4) O-Phospho-4-hydroxy-L-threonine <=> 2-Amino-3-oxo-4-phosphonooxybutyrate. O-Phospho-4-hydroxy-L-threonine + NAD+ <=> 2-Amino-3-oxo-4-phosphonooxybutyrate + NADH + H+ (R05681, EC 1.1.1.262). Catalysed by 4-hydroxythreonine-4-phosphate dehydrogenase: pdxA (MTUNDRAET4_3849).
(5) 2-Amino-3-oxo-4-phosphonooxybutyrate <=> 3-Amino-2-oxopropyl phosphate. 2-Amino-3-oxo-4-phosphonooxybutyrate <=> 3-Amino-2-oxopropyl phosphate + CO2 (R07406, EC 1.1.1.262). Catalysed by 4-hydroxythreonine-4-phosphate dehydrogenase: pdxA.
(6) 3-Amino-2-oxopropyl phosphate <=> Pyridoxine phosphate. 3-Amino-2-oxopropyl phosphate + 1-Deoxy-D-xylulose 5-phosphate <=> Pyridoxine phosphate + Orthophosphate + 2 H2O (R05838, EC 2.6.99.2). Catalysed by pyridoxine 5-phosphate synthase: pdxJ (MTUNDRAET4_1399).
(7) Pyridoxine phosphate <=> Pyridoxal phosphate. Pyridoxine phosphate + Oxygen <=> Hydrogen peroxide + Pyridoxal phosphate (R00278, EC 1.4.3.5). Catalysed by pyridoxamine 5'-phosphate oxidase: pdxH (MTUNDRAET4_0734).

## Thiamine biosynthesis, prokaryotes, AIR (+ DXP/glycine) => TMP/TPP (module M00895, partly present)
(1) Sulfur-carrier protein <=> Adenylyl-[sulfur-carrier protein]. Reaction R07459. No gene is listed for this step.
(2) Adenylyl-[sulfur-carrier protein] <=> Thiocarboxy-[sulfur-carrier protein]. Reaction R07461. No gene is listed for this step.
(3) New starting compound: Glycine <=> Iminoglycine. Glycine + Oxygen <=> Iminoglycine + Hydrogen peroxide (R07463, EC 1.4.3.19). Catalysed by glycine oxidase: thiO (MTUNDRAET4_2158).
(4) 1-Deoxy-D-xylulose 5-phosphate + Iminoglycine + Thiocarboxy-[sulfur-carrier protein] <=> 2-[(2R,5Z)-2-Carboxy-4-methylthiazol-5(2H)-ylidene]ethyl phosphate. 1-Deoxy-D-xylulose 5-phosphate + Iminoglycine + Thiocarboxy-[sulfur-carrier protein] <=> 2-[(2R,5Z)-2-Carboxy-4-methylthiazol-5(2H)-ylidene]ethyl phosphate + Sulfur-carrier protein + 2 H2O (R10247, EC 2.8.1.10). Catalysed by thiazole synthase: thiG (MTUNDRAET4_2160).
(5) 2-[(2R,5Z)-2-Carboxy-4-methylthiazol-5(2H)-ylidene]ethyl phosphate <=> 2-(2-Carboxy-4-methylthiazol-5-yl)ethyl phosphate. Reaction R09977. No gene is listed for this step.
(6) New starting compound: Aminoimidazole ribotide <=> 4-Amino-2-methyl-5-(phosphooxymethyl)pyrimidine. Reaction R03472. No gene is listed for this step.
